A KEGG organism pathway
Organism: Oligella urethralis (Prokaryotes > Bacteria > Betaproteobacteria > Oligella)
Genes are placed on KEGG's reference pathway by orthology. The organism may not use every step.

## Reaction sequence 1
1. D-Fructose 6-phosphate => D-Glucosamine 6-phosphate. L-Glutamine + D-Fructose 6-phosphate <=> L-Glutamate + D-Glucosamine 6-phosphate (R00768, EC 2.6.1.16). Catalysed by glutamine---fructose-6-phosphate transaminase (isomerizing): glmS (CEQ07_04115).
2. D-Glucosamine 6-phosphate => alpha-D-Glucosamine 1-phosphate. alpha-D-Glucosamine 1-phosphate <=> D-Glucosamine 6-phosphate (R02060, EC 5.4.2.10). Catalysed by phosphoglucosamine mutase: CEQ07_03300.
3. alpha-D-Glucosamine 1-phosphate => N-Acetyl-alpha-D-glucosamine 1-phosphate. Acetyl-CoA + alpha-D-Glucosamine 1-phosphate <=> CoA + N-Acetyl-alpha-D-glucosamine 1-phosphate (R05332, EC 2.3.1.157). Catalysed by bifunctional UDP-N-acetylglucosamine pyrophosphorylase / glucosamine-1-phosphate N-acetyltransferase: glmU (CEQ07_10485).
4. N-Acetyl-alpha-D-glucosamine 1-phosphate => UDP-N-acetyl-alpha-D-glucosamine. UTP + N-Acetyl-alpha-D-glucosamine 1-phosphate <=> Diphosphate + UDP-N-acetyl-alpha-D-glucosamine (R00416, EC 2.7.7.23). Catalysed by bifunctional UDP-N-acetylglucosamine pyrophosphorylase / glucosamine-1-phosphate N-acetyltransferase: glmU.
5. UDP-N-acetyl-alpha-D-glucosamine => UDP-N-acetyl-3-(1-carboxyvinyl)-D-glucosamine. Phosphoenolpyruvate + UDP-N-acetyl-alpha-D-glucosamine <=> UDP-N-acetyl-3-(1-carboxyvinyl)-D-glucosamine + Orthophosphate (R00660, EC 2.5.1.7). Catalysed by UDP-N-acetylglucosamine 1-carboxyvinyltransferase: murA (CEQ07_10415).
6. UDP-N-acetyl-3-(1-carboxyvinyl)-D-glucosamine => UDP-N-acetylmuramate. UDP-N-acetylmuramate + NAD+ <=> UDP-N-acetyl-3-(1-carboxyvinyl)-D-glucosamine + NADH + H+ (R03191, EC 1.3.1.98). Catalysed by UDP-N-acetylmuramate dehydrogenase: CEQ07_03640. Alternatively: UDP-N-acetylmuramate + NADP+ <=> UDP-N-acetyl-3-(1-carboxyvinyl)-D-glucosamine + NADPH + H+ (R03192, EC 1.3.1.98). Catalysed by UDP-N-acetylmuramate dehydrogenase: CEQ07_03640.

## Reaction sequence 2
1. Sedoheptulose 7-phosphate <=> D-glycero-beta-D-manno-Heptose 7-phosphate (R05645, EC 5.3.1.28). Catalysed by D-sedoheptulose 7-phosphate isomerase: CEQ07_10010.
2. D-glycero-beta-D-manno-Heptose 7-phosphate => D-glycero-beta-D-manno-Heptose 1,7-bisphosphate. ATP + D-glycero-beta-D-manno-Heptose 7-phosphate <=> ADP + D-glycero-beta-D-manno-Heptose 1,7-bisphosphate (R05646, EC 2.7.1.167). Catalysed by D-glycero-beta-D-manno-heptose-7-phosphate kinase: rfaE1 (CEQ07_07150).
3. D-glycero-beta-D-manno-Heptose 1,7-bisphosphate => D-glycero-beta-D-manno-Heptose 1-phosphate. D-glycero-beta-D-manno-Heptose 1,7-bisphosphate + H2O <=> D-glycero-beta-D-manno-Heptose 1-phosphate + Orthophosphate (R05647, EC 3.1.3.82). Catalysed by D-glycero-D-manno-heptose 1,7-bisphosphate phosphatase: CEQ07_03070.
4. D-glycero-beta-D-manno-Heptose 1-phosphate => ADP-D-glycero-beta-D-manno-heptose. ATP + D-glycero-beta-D-manno-Heptose 1-phosphate <=> Diphosphate + ADP-D-glycero-beta-D-manno-heptose (R05644, EC 2.7.7.70). Catalysed by D-glycero-beta-D-manno-heptose 1-phosphate adenylyltransferase: rfaE2 (CEQ07_09790).
5. ADP-D-glycero-beta-D-manno-heptose <=> ADP-L-glycero-beta-D-manno-heptose (R05176, EC 5.1.3.20). Catalysed by ADP-L-glycero-D-manno-heptose 6-epimerase: rfaD (CEQ07_07145).

## Reaction sequence 3
1. D-Ribulose 5-phosphate => D-Arabinose 5-phosphate. D-Arabinose 5-phosphate <=> D-Ribulose 5-phosphate (R01530, EC 5.3.1.13). Catalysed by arabinose-5-phosphate isomerase: CEQ07_09835.
2. D-Arabinose 5-phosphate => 3-Deoxy-D-manno-octulosonate 8-phosphate. 3-Deoxy-D-manno-octulosonate 8-phosphate + Orthophosphate <=> Phosphoenolpyruvate + D-Arabinose 5-phosphate + H2O (R03254, EC 2.5.1.55). Catalysed by 2-dehydro-3-deoxyphosphooctonate aldolase (KDO 8-P synthase): CEQ07_06550.
3. 3-Deoxy-D-manno-octulosonate 8-phosphate => 3-Deoxy-D-manno-octulosonate. 3-Deoxy-D-manno-octulosonate 8-phosphate + H2O <=> 3-Deoxy-D-manno-octulosonate + Orthophosphate (R03350, EC 3.1.3.45). Catalysed by 3-deoxy-D-manno-octulosonate 8-phosphate phosphatase (KDO 8-P phosphatase): CEQ07_09840.
4. 3-Deoxy-D-manno-octulosonate => CMP-3-deoxy-D-manno-octulosonate. CTP + 3-Deoxy-D-manno-octulosonate <=> Diphosphate + CMP-3-deoxy-D-manno-octulosonate (R03351, EC 2.7.7.38). Catalysed by 3-deoxy-manno-octulosonate cytidylyltransferase (CMP-KDO synthetase): CEQ07_08145.

## Reaction sequence 4
1. UDP-N-acetyl-alpha-D-glucosamine => UDP-N-acetyl-2-amino-2-deoxy-D-glucuronate. UDP-N-acetyl-alpha-D-glucosamine + 2 NAD+ + H2O <=> UDP-N-acetyl-2-amino-2-deoxy-D-glucuronate + 2 NADH + 2 H+ (R00421, EC 1.1.1.136). Catalysed by UDP-N-acetyl-D-glucosamine/UDP-N-acetyl-D-galactosamine dehydrogenase: CEQ07_09735.
2. UDP-N-acetyl-2-amino-2-deoxy-D-glucuronate <=> UDP-N-acetyl-D-galactosaminuronic acid (R08706, EC 5.1.3.45). Catalysed by UDP-N-acetylglucosamine/UDP-N-acetyl-alpha-D-glucosaminouronate 4-epimerase: CEQ07_09730.
3. From the substrate of step 1: UDP-N-acetyl-alpha-D-glucosamine <=> UDP-N-acetyl-D-galactosamine (R00418, EC 5.1.3.7). Catalysed by UDP-N-acetylglucosamine/UDP-N-acetyl-alpha-D-glucosaminouronate 4-epimerase: CEQ07_09730.
4. UDP-N-acetyl-D-galactosamine => UDP-N-acetyl-D-galactosaminuronic acid. UDP-N-acetyl-D-galactosamine + 2 NAD+ + H2O <=> UDP-N-acetyl-D-galactosaminuronic acid + 2 NADH + 2 H+ (R06894, EC 1.1.1.-). Catalysed by UDP-N-acetyl-D-glucosamine/UDP-N-acetyl-D-galactosamine dehydrogenase: CEQ07_09735.

## Reaction sequence 5
1. 1,6-Anhydro-N-acetyl-beta-muramate => N-Acetylmuramic acid 6-phosphate. ATP + 1,6-Anhydro-N-acetyl-beta-muramate + H2O <=> ADP + N-Acetylmuramic acid 6-phosphate (R12755, EC 2.7.1.170). Catalysed by anhydro-N-acetylmuramic acid kinase: CEQ07_01150.
2. N-Acetylmuramic acid 6-phosphate => N-Acetylmuramate. N-Acetylmuramic acid 6-phosphate + H2O <=> N-Acetylmuramate + Orthophosphate (R11785, EC 3.1.3.105). Catalysed by N-acetyl-D-muramate 6-phosphate phosphatase: CEQ07_07225.
3. N-Acetylmuramate => N-Acetylmuramic acid alpha-1-phosphate. N-Acetylmuramate + ATP <=> N-Acetylmuramic acid alpha-1-phosphate + ADP (R11024, EC 2.7.1.221). Catalysed by N-acetylmuramate 1-kinase: CEQ07_03040.
4. N-Acetylmuramic acid alpha-1-phosphate => UDP-N-acetylmuramate. N-Acetylmuramic acid alpha-1-phosphate + UTP <=> UDP-N-acetylmuramate + Diphosphate (R11025, EC 2.7.7.99). Catalysed by N-acetyl-alpha-D-muramate 1-phosphate uridylyltransferase: CEQ07_03035.

## Reaction sequence 6
1. UDP-N-acetyl-alpha-D-glucosamine <=> UDP-N-acetyl-D-mannosamine (R00420, EC 5.1.3.14). Catalysed by UDP-N-acetylglucosamine 2-epimerase (non-hydrolysing): CEQ07_09260.
2. UDP-N-acetyl-D-mannosamine => UDP-N-acetyl-D-mannosaminouronate. UDP-N-acetyl-D-mannosamine + 2 NAD+ + H2O <=> UDP-N-acetyl-D-mannosaminouronate + 2 NADH + 2 H+ (R03317, EC 1.1.1.336). Catalysed by UDP-N-acetyl-D-mannosaminuronic acid dehydrogenase: CEQ07_09255.

## Reaction sequence 7 (genes listed for only part of it)
1. D-Glucose 1-phosphate => dTDP-glucose. Reaction R02328. No gene is listed for this step.
2. dTDP-glucose => dTDP-4-oxo-6-deoxy-D-glucose. dTDP-glucose <=> dTDP-4-oxo-6-deoxy-D-glucose + H2O (R06513, EC 4.2.1.46). Catalysed by dTDP-glucose 4,6-dehydratase: rfbB (CEQ07_00405).
3. dTDP-4-oxo-6-deoxy-D-glucose <=> dTDP-4-dehydro-beta-L-rhamnose (R06514, EC 5.1.3.13). Catalysed by dTDP-4-dehydrorhamnose 3,5-epimerase: rfbC (CEQ07_00410).
4. dTDP-4-dehydro-beta-L-rhamnose => dTDP-L-rhamnose. dTDP-L-rhamnose + NADP+ <=> dTDP-4-dehydro-beta-L-rhamnose + NADPH + H+ (R02777, EC 1.1.1.133). Catalysed by dTDP-4-dehydrorhamnose reductase: rfbD (CEQ07_00385).

## Reaction sequence 8 (genes listed for only part of it)
1. alpha-D-Glucose => alpha-D-Glucose 6-phosphate. Reaction R01786 or R02189. No gene is listed for this step.
2. alpha-D-Glucose 6-phosphate => D-Glucose 1-phosphate. D-Glucose 1-phosphate <=> alpha-D-Glucose 6-phosphate (R00959, EC 5.4.2.2). Catalysed by phosphomannomutase / phosphoglucomutase: CEQ07_09705.
3. D-Glucose 1-phosphate => UDP-glucose. UTP + D-Glucose 1-phosphate <=> Diphosphate + UDP-glucose (R00289, EC 2.7.7.9). Catalysed by UTP--glucose-1-phosphate uridylyltransferase: galU (CEQ07_00435).

## Reaction sequence 9 (genes listed for only part of it)
1. Sedoheptulose 7-phosphate <=> D-glycero-alpha-D-manno-Heptose 7-phosphate (R09769, EC 5.3.1.28). Catalysed by D-sedoheptulose 7-phosphate isomerase: CEQ07_10010.
2. D-glycero-alpha-D-manno-Heptose 7-phosphate => D-glycero-alpha-D-manno-Heptose 1,7-bisphosphate. Reaction R09770. No gene is listed for this step.
3. D-glycero-alpha-D-manno-Heptose 1,7-bisphosphate => D-glycero-alpha-D-manno-Heptose 1-phosphate. D-glycero-alpha-D-manno-Heptose 1,7-bisphosphate + H2O <=> D-glycero-alpha-D-manno-Heptose 1-phosphate + Orthophosphate (R09771, EC 3.1.3.83). Catalysed by D-glycero-D-manno-heptose 1,7-bisphosphate phosphatase: CEQ07_03070.
4. D-glycero-alpha-D-manno-Heptose 1-phosphate => GDP-D-glycero-alpha-D-manno-heptose. Reaction R09772. No gene is listed for this step.

## Further reactions
CDP-4-dehydro-6-deoxy-D-glucose => CDP-4-dehydro-3,6-dideoxy-D-glucose. CDP-4-dehydro-3,6-dideoxy-D-glucose + NAD+ + H2O <=> CDP-4-dehydro-6-deoxy-D-glucose + NADH + H+ (R03391, EC 1.17.1.1). Catalysed by CDP-4-dehydro-6-deoxyglucose reductase, E3: CEQ07_04715.
CDP-4-dehydro-6-deoxy-D-glucose => CDP-4-dehydro-3,6-dideoxy-D-glucose. CDP-4-dehydro-3,6-dideoxy-D-glucose + NADP+ + H2O <=> CDP-4-dehydro-6-deoxy-D-glucose + NADPH + H+ (R03392, EC 1.17.1.1). Catalysed by CDP-4-dehydro-6-deoxyglucose reductase, E3: CEQ07_04715.
D-Mannose 6-phosphate <=> D-Mannose 1-phosphate (R01818, EC 5.4.2.8). Catalysed by phosphomannomutase / phosphoglucomutase: CEQ07_09705.
UDP-glucose => UDP-glucuronate. UDP-glucose + H2O + 2 NAD+ <=> UDP-glucuronate + 2 NADH + 2 H+ (R00286, EC 1.1.1.22). Catalysed by UDPglucose 6-dehydrogenase: CEQ07_00415.
UDP-glucose <=> UDP-alpha-D-galactose (R00291, EC 5.1.3.2). Catalysed by UDP-glucose 4-epimerase: galE (CEQ07_06700).
alpha-D-Glucose 6-phosphate <=> D-Fructose 6-phosphate (R13199, EC 5.3.1.9). Catalysed by glucose-6-phosphate isomerase: CEQ07_00430.
N-Acetyl-D-glucosamine => N-Acetyl-alpha-D-glucosamine 1-phosphate. N-Acetyl-D-glucosamine + ATP <=> N-Acetyl-alpha-D-glucosamine 1-phosphate + ADP (R08968, EC 2.7.1.162, 2.7.1.-). Catalysed by N-acetylmuramate 1-kinase: CEQ07_03040.

Name of this pathway: Biosynthesis of nucleotide sugars - Oligella urethralis
KEGG pathway our01250
Class: Pathway map

## Modules complete in this genome
CMP-KDO biosynthesis, ribulose-5P => CMP-KDO (M00063)
ADP-LDmanHep biosynthesis, sedoheptulose-7P => ADP-LDmanHep (M00064)
UDP-GlcNAc biosynthesis, prokaryotes, Fru-6P => UDP-GlcNAc (M00909)
UDP-MurNAc biosynthesis, Fru-6P => UDP-MurNAc (M00995)
UDP-GalNAcA biosynthesis, UDP-GlcNAc => UDP-GalNAcA (M01036)
UDP-ManNAcA biosynthesis, UDP-GlcNAc => UDP-ManNAcA (M01014)
UDP-MurNAc biosynthesis, anhMurNAc => UDP-MurNAc (M00996)
